# Cardiolipin Biosynthesis CL(18:2(9Z,12Z)/22:5(4Z,7Z,10Z,13Z,16Z)/20:2(11Z,14Z)/22:5(7Z,10Z,13Z,16Z,19Z)) (SMP0296699)

Organism: Mus musculus
Category: Metabolite Pathway / Metabolic

## Summary
Cardiolipin (CL) is an important component of the inner mitochondrial membrane where it constitutes about 20% of the total lipid composition. It is essential for the optimal function of numerous enzymes that are involved in mitochondrial energy metabolism (Wikipedia). Cardiolipin biosynthesis occurs mainly in the mitochondria, but there also exists an alternative synthesis route for CDP-diacylglycerol that takes place in the endoplasmic reticulum. This second route may supplement this pathway. All membrane-localized enzymes are coloured dark green in the image. First, dihydroxyacetone phosphate (or glycerone phosphate) from glycolysis is used by the cytosolic enzyme glycerol-3-phosphate dehydrogenase [NAD(+)] to synthesize sn-glycerol 3-phosphate. Second, the mitochondrial outer membrane enzyme glycerol-3-phosphate acyltransferase esterifies an acyl-group to the sn-1 position of sn-glycerol 3-phosphate to form 1-acyl-sn-glycerol 3-phosphate (lysophosphatidic acid or LPA). Third, the enzyme 1-acyl-sn-glycerol-3-phosphate acyltransferase converts LPA into phosphatidic acid (PA or 1,2-diacyl-sn-glycerol 3-phosphate) by esterifying an acyl-group to the sn-2 position of the glycerol backbone. PA is then transferred to the inner mitochondrial membrane to continue cardiolipin synthesis. Fourth, magnesium-dependent phosphatidate cytidylyltransferase catalyzes the conversion of PA into CDP-diacylglycerol. Fifth, CDP-diacylglycerol--glycerol-3-phosphate 3-phosphatidyltransferase synthesizes phosphatidylglycerophosphate (PGP). Sixth, phosphatidylglycerophosphatase and protein-tyrosine phosphatase dephosphorylates PGP to form phosphatidylglycerol (PG). Last, cardiolipin synthase catalyzes the synthesis of cardiolipin by transferring a phosphatidyl group from a second CDP-diacylglycerol to PG. It requires a divalent metal cation cofactor.

## Reactions among these elements
1. Dihydroxyacetone phosphate + NADH => Glycerol 3-phosphate + NAD; catalyst: Glycerol-3-phosphate dehydrogenase [NAD(+)], cytoplasmic (Gpd1)
2. Linoleoyl-CoA + Glycerol 3-phosphate => Coenzyme A + LysoPA(18:2(9Z,12Z)/0:0); catalyst: Glycerol-3-phosphate acyltransferase (Gpam), glycerol-3-phosphate acyltransferase
3. LysoPA(18:2(9Z,12Z)/0:0) + Osbondoyl-CoA => PA(18:2(9Z,12Z)/22:5(4Z,7Z,10Z,13Z,16Z)) + Coenzyme A; catalyst: 1-Acyl-sn-glycerol-3-phosphate acyltransferase epsilon (Agpat5)
4. Cytidine triphosphate + PA(18:2(9Z,12Z)/22:5(4Z,7Z,10Z,13Z,16Z)) => Pyrophosphate + CDP-DG(18:2(9Z,12Z)/22:5(4Z,7Z,10Z,13Z,16Z)); catalyst: Phosphatidate cytidylyltransferase 2 (Cds2)
5. CDP-DG(18:2(9Z,12Z)/22:5(4Z,7Z,10Z,13Z,16Z)) + Glycerol 3-phosphate => PGP(18:2(9Z,12Z)/22:5(4Z,7Z,10Z,13Z,16Z)) + Cytidine monophosphate; catalyst: CDP-diacylglycerol--glycerol-3-phosphate 3-phosphatidyltransferase, mitochondrial (Pgs1)

## Proteins
Glycerol-3-phosphate dehydrogenase [NAD(+)], cytoplasmic (Gpd1, P13707); Glycerol-3-phosphate dehydrogenase [NAD(+)], cytoplasmic (Gpd1, Q5DTS5); 1-Acyl-sn-glycerol-3-phosphate acyltransferase epsilon (Agpat5, Q9D1E8); 1-acyl-sn-glycerol-3-phosphate acyltransferase epsilon (Agpat5, Q8CGN6); Phosphatidate cytidylyltransferase 2 (Cds2, Q99L43); Phosphatidate cytidylyltransferase 2 (Cds2, Q6NSU1); CDP-diacylglycerol--glycerol-3-phosphate 3-phosphatidyltransferase, mitochondrial (Pgs1, Q8BHF7); CDP-diacylglycerol--glycerol-3-phosphate 3-phosphatidyltransferase, mitochondrial (Pgs1, Q8R4R7); Phosphatidylglycerophosphatase and protein-tyrosine phosphatase 1 (Ptpmt1, Q66GT5); Phosphatidylglycerophosphatase and protein-tyrosine phosphatase 1 (Ptpmt1, Q9D622); Glycerol-3-phosphate acyltransferase; Cardiolipin synthase

## Genes in the diagram
Gpam, Crls1

## Metabolites
CDP-DG(18:2(9Z,12Z)/22:5(4Z,7Z,10Z,13Z,16Z)); Coenzyme A; Cytidine monophosphate; Cytidine triphosphate; Dihydroxyacetone phosphate; Glycerol 3-phosphate; Hydrogen Ion; Linoleoyl-CoA; LysoPA(18:2(9Z,12Z)/0:0); NAD; NADH; Osbondoyl-CoA; PA(18:2(9Z,12Z)/22:5(4Z,7Z,10Z,13Z,16Z)); PG(16:0/16:0); PGP(18:2(9Z,12Z)/22:5(4Z,7Z,10Z,13Z,16Z)); Phosphate; Pyrophosphate; Water

## References
PMID 3027100, PMID 3755721, PMID 3015943, PMID 1721057, PMID 16682971, PMID 16141072